Ubiquinone and other terpenoid-quinone biosynthesis in Salmonella gallinarum (strain 287/91 / NCTC 13346)
Subsystem of Path2Models BMID000000140670, a genome-scale metabolic model of Salmonella gallinarum (strain 287/91 / NCTC 13346). It holds 29 reactions and 34 genes.
The model assigns no subsystems; reactions are grouped by the KEGG pathway of their KEGG reaction, so a group may be only a fragment of its pathway. Arrows are two-way because the pipeline did not curate directions.

- H2O + 1,4-dihydroxy-2-naphthoyl-CoA(4-) <-> H(+) + 4-(2'-carboxyphenyl)-4-oxobutyryl-CoA in the intracellular. 4-(2-carboxyphenyl)-4-oxobutanoyl-CoA dehydratase (cyclizing) (EC 4.1.3.36), encoded by SG2336 or MetaCyc_GH9O_672_MONOMER. KEGG R07263.
- diphosphate(3-) + AMP + 4-(2'-carboxyphenyl)-4-oxobutyryl-CoA <-> CoA + 2-succinatobenzoate + ATP in the intracellular. O-Succinylbenzoate:CoA ligase (AMP-forming) (EC 6.2.1.26), encoded by SG2334 or MetaCyc_GH9O_674_MONOMER. KEGG R04030.
- 2-succinatobenzoate + H2O <-> (1R,6R)-2-(3-carboxylatopropanoyl)-6-hydroxycyclohexa-2,4-diene-1-carboxylate in the intracellular. (1R,6R)-6-hydroxy-2-succinylcyclohexa-2,4-diene-1-carboxylate hydrolyase (2-succinylbenzoate-forming) (EC 4.2.1.113), encoded by SG2335 or MetaCyc_GH9O_673_MONOMER. KEGG R04031.
- (1R,6R)-2-(3-carboxylatopropanoyl)-6-hydroxycyclohexa-2,4-diene-1-carboxylate + pyruvate <-> 2-succinyl-5-enolpyruvyl-6-hydroxy-3-cyclohexene-1-carboxylate in the intracellular. 2-succinyl-6-hydroxy-2,4-cyclohexadiene-1-carboxylate synthase (EC 4.2.99.20), encoded by SG2337 or MetaCyc_GH9O_671_MONOMER. KEGG R08166.
- H(+) + 2-oxoglutarate + isochorismate(2-) <-> CO(2) + 2-succinyl-5-enolpyruvyl-6-hydroxy-3-cyclohexene-1-carboxylate in the intracellular. 2-succinyl-5-enolpyruvyl-6-hydroxy-3-cyclohexene-1-carboxylate synthase (EC 2.2.1.9), encoded by SG2338 or MetaCyc_GH9O_670_MONOMER. KEGG R08165.
- H(+) + 4-Hydroxy-3-polyprenylbenzoate <-> CO(2) + 2-Polyprenylphenol in the intracellular. 4-hydroxy-3-polyprenylbenzoate carboxy-lyase (EC 4.1.1.-), encoded by SG2385 or SG2824 or SG3473. KEGG R04985.
- H2O + NADP(+) + 2-Polyprenyl-6-hydroxyphenol <-> H(+) + dioxygen + 2-Polyprenylphenol + NADPH in the intracellular. 2-polyprenylphenol,NADPH:oxygen oxidoreductase (6-hydroxylating), encoded by SG3479. KEGG R08768.
- 3-(all-trans-octaprenyl)benzene-1,2-diol + H2O + NADP(+) <-> H(+) + 2-octaprenylphenol + dioxygen + NADPH in the intracellular. R04987 (EC 1.14.13.-), encoded by SG3479 or MetaCyc_GH9O_4918_MONOMER. KEGG R04987.
- H(+) + 4-hydroxy-3-octaprenylbenzoate <-> CO(2) + 2-octaprenylphenol in the intracellular. 3-octaprenyl-4-hydroxybenzoate carboxy-lyase (EC 4.1.1.-), encoded by SG2385 or SG2824 or SG3473 or MetaCyc_GH9O_613_MONOMER or MetaCyc_GH9O_4925_MONOMER. KEGG R04986.
- 1,4-dihydroxy-2-naphthoate + all-trans-Octaprenyl diphosphate <-> diphosphate(3-) + CO(2) + 2-Demethylmenaquinone in the intracellular. all-trans-polyprenyl diphosphate:1,4-dihydroxy-2-naphthoate polyprenyltransferase (EC 2.5.1.74), encoded by SG3330. KEGG R05617.
- H(+) + S-adenosyl-L-homocysteine + Menaquinone <-> S-adenosyl-L-methionine + 2-Demethylmenaquinone in the intracellular. S-adenosyl-L-methione:demethylmenaquinone methyltransferase (EC 2.1.1.163), encoded by SG3481. KEGG R04993.
- H(+) + S-adenosyl-L-homocysteine + 2-Polyprenyl-6-methoxyphenol <-> S-adenosyl-L-methionine + 2-Polyprenyl-6-hydroxyphenol in the intracellular. S-adenosyl-L-methionine:3-polyprenylcatechol 1-O-methyltransferase (EC 2.1.1.222), encoded by SG2304. KEGG R08769.
- H(+) + 2-methoxy-6-(all-trans-octaprenyl)phenol + S-adenosyl-L-homocysteine <-> S-adenosyl-L-methionine + 3-(all-trans-octaprenyl)benzene-1,2-diol in the intracellular. S-adenosyl-L-methionine:3-(all-trans-octaprenyl)benzene-1,2-diol 2-O-methyltransferase (EC 2.1.1.222, 2.1.1.64), encoded by SG2304 or MetaCyc_GH9O_708_MONOMER. KEGG R04988.
- S-adenosyl-L-homocysteine + Ubiquinone <-> S-adenosyl-L-methionine + 2-Polyprenyl-3-methyl-5-hydroxy-6-methoxy-1,4-benzoquinone in the intracellular. R08781 (EC 2.1.1.114, 2.1.1.64), encoded by SG2304. KEGG R08781.
- H2O + NADP(+) + 2-Polyprenyl-3-methyl-5-hydroxy-6-methoxy-1,4-benzoquinone <-> H(+) + dioxygen + NADPH + 2-Polyprenyl-3-methyl-6-methoxy-1,4-benzoquinone in the intracellular. R08775 (EC 1.14.13.-), encoded by SG0675. KEGG R08775.
- S-adenosyl-L-homocysteine + 2-Polyprenyl-3-methyl-6-methoxy-1,4-benzoquinone <-> S-adenosyl-L-methionine + 2-Polyprenyl-6-methoxy-1,4-benzoquinone in the intracellular. R08774 (EC 2.1.1.201), encoded by SG3481. KEGG R08774.
- H2O + 2-Polyprenyl-6-methoxy-1,4-benzoquinone <-> dioxygen + 2-Polyprenyl-6-methoxyphenol in the intracellular. R08773 (EC 1.14.13.-), encoded by SG2952. KEGG R08773.
- 2-methoxy-6-(all-trans-octaprenyl)phenol + dioxygen + NADPH <-> 6-methoxy-2-octaprenyl-1,4-benzoquinone + H2O + NADP(+) in the intracellular. R04989 (EC 1.14.13.-), encoded by SG2952. KEGG R04989.
- H(+) + S-adenosyl-L-homocysteine + 2-Octaprenyl-3-methyl-6-methoxy-1,4-benzoquinone <-> S-adenosyl-L-methionine + 6-methoxy-2-octaprenyl-1,4-benzoquinone in the intracellular. methyltransferase (EC 2.1.1.163, 2.1.1.201), encoded by SG3481. KEGG R04990.
- H(+) + S-adenosyl-L-homocysteine + Ubiquinone-8 <-> S-adenosyl-L-methionine + 5-hydroxy-6-methoxy-3-methyl-2-octaprenyl-1,4-benzoquinone in the intracellular. R05614 (EC 2.1.1.64), encoded by SG2304. KEGG R05614.
- H2O + NADP(+) + 5-hydroxy-6-methoxy-3-methyl-2-octaprenyl-1,4-benzoquinone <-> H(+) + dioxygen + NADPH + 2-Octaprenyl-3-methyl-6-methoxy-1,4-benzoquinone in the intracellular. 2-Octaprenyl-3-methyl-6-methoxy-1,4-benzoquinone ,NADPH2:oxygen oxidoreductase (EC 1.14.13.-), encoded by SG0675. KEGG R06146.
- H(+) + Phylloquinone + S-adenosyl-L-homocysteine <-> S-adenosyl-L-methionine + demethylphylloquinone in the intracellular. R06859 (EC 2.1.1.163), encoded by SG3481. KEGG R06859.
- 1,4-dihydroxy-2-naphthoate + Phytyl diphosphate <-> diphosphate(3-) + CO(2) + demethylphylloquinone in the intracellular. R06858 (EC 2.5.1.-), encoded by SG3330. KEGG R06858.
- H(+) + diphosphate(3-) + 4-Hydroxy-3-polyprenylbenzoate <-> 4-hydroxybenzoate + all-trans-Polyprenyl diphosphate in the intracellular. Polyisopentenylpyrolinate:4-hydroxybenzoate nonaprenyltransferase (EC 2.5.1.-, 2.5.1.39), encoded by SG4077. KEGG R05000.
- 4-hydroxybenzoate + pyruvate <-> chorismate(2-) in the intracellular. chorismate pyruvate-lyase (4-hydroxybenzoate-forming) (EC 4.1.3.40), encoded by SG4076 or MetaCyc_GH9O_5205_MONOMER. KEGG R01302.
- chorismate(2-) <-> isochorismate(2-) in the intracellular. chorismate hydroxymutase (EC 5.4.4.2, 5.4.99.6), encoded by SG0599 or SG2339 or MetaCyc_GH9O_669_MONOMER or MetaCyc_GH9O_2961_MONOMER. KEGG R01717.
- 4-hydroxybenzoate + all-trans-Octaprenyl diphosphate <-> diphosphate(3-) + 4-hydroxy-3-octaprenylbenzoate in the intracellular. all-trans-octaprenyl-diphosphate:4-hydroxybenzoate 3-octaprenyltransferase (EC 2.5.1.-, 2.5.1.39), encoded by SG4077 or MetaCyc_GH9O_5206_MONOMER. KEGG R05615.
- 2-oxoglutarate + L-tyrosine zwitterion <-> 3-(4-hydroxyphenyl)pyruvate + L-glutamate in the intracellular. L-tyrosine:2-oxoglutarate aminotransferase (EC 2.6.1.1, 2.6.1.5, 2.6.1.57, 2.6.1.9), encoded by SG0940 or SG2103 or SG4091. KEGG R00734.
- H2O + 1,4-dihydroxy-2-naphthoyl-CoA(4-) <-> H(+) + CoA + 1,4-dihydroxy-2-naphthoate in the intracellular. 1,4-dihydroxy-2-naphthoyl-CoA hydrolase (EC 3.1.2.28), no gene assigned. KEGG R07262.